Path2Models BMID000000142659: Selenocompound metabolism
Organism: Escherichia coli O83:H1 (strain NRG 857C / AIEC)
13 reactions and 24 genes.
The model assigns no subsystems; reactions are grouped by the KEGG pathway of their KEGG reaction, so a group may be only a fragment of its pathway. Arrows are two-way because the pipeline did not curate directions.

1. Hydrogen selenide:NADP+ oxidoreductase, EC 1.8.1.2, 1.8.1.9
   2 H(+) + 3 H2O + 3 NADP(+) + hydrogen selenide <-> 5 H(+) + selenous acid + 3 NADPH  (intracellular)
   Genes: NRG857_04050

2. selenite:reduced acceptor oxidoreductase, EC 1.97.1.9
   selenic acid + AH2 <-> selenous acid + H2O + an oxidized electron acceptor  (intracellular)
   Genes: NRG857_07945 or NRG857_14125 or NRG857_14135 or NRG857_14140

3. L-selenocysteine selenide-lyase (L-alanine-forming), EC 4.4.1.16
   H(+) + L-alanine zwitterion + an oxidized electron acceptor + hydrogen selenide <-> AH2 + L-selenocysteine zwitterion  (intracellular)
   Genes: NRG857_08415 or MetaCyc_GI9V_1706_MONOMER

4. O-phosphorylhomoserine:selenocysteine Se-(3-amino-3-carboxypropyl)transferase, EC 2.5.1.-, 2.5.1.48
   H(+) + O-phosphonato-L-homoserine(2-) + L-selenocysteine zwitterion <-> H(+) + L-selenocystathionine + phosphate  (intracellular)
   Genes: NRG857_19665

5. O4-succinyl-L-homoserine:L-selenocysteine Se-(3-amino-3-carboxypropyl)transferase, EC 2.5.1.48
   H(+) + L-selenocystathionine + succinate(2-) <-> L-selenocysteine zwitterion + O-succinyl-L-homoserinate(1-)  (intracellular)
   Genes: NRG857_19665

6. Selenocystathionine L-homocysteine-lyase (deaminating), EC 4.4.1.8
   2 H(+) + NH4(+) + pyruvate + selenohomocysteine <-> 2 H(+) + L-selenocystathionine + H2O  (intracellular)
   Genes: NRG857_08125 or NRG857_13900 or NRG857_14915 or MetaCyc_GI9V_3021_MONOMER

7. ATP:selenide, water phosphotransferase, EC 2.7.9.3
   H2O + ATP + hydrogen selenide <-> H(+) + selenophosphate + AMP + phosphate  (intracellular)
   Genes: NRG857_08835 or MetaCyc_GI9V_1789_MONOMER

8. selenophosphate:L-seryl-tRNASec selenium transferase, EC 2.9.1.1
   H(+) + phosphate + L-selenocysteinyl-tRNA(Sec) <-> selenophosphate + L-seryl-tRNA(Sec)  (intracellular)
   Genes: NRG857_17870 or MetaCyc_GI9V_3621_MONOMER

9. ATP:selenate adenylyltransferase, EC 2.7.7.4
   2 H(+) + selenic acid + ATP <-> 2 H(+) + diphosphate(3-) + adenosine 5'-phosphoselenate  (intracellular)
   Genes: NRG857_13485 or NRG857_13490 or MetaCyc_GI9V_2733_MONOMER or MetaCyc_GI9V_2734_MONOMER

10. Selenomethionine:tRNAMet ligase (AMP-forming), EC 6.1.1.10
   diphosphate(3-) + AMP + Sem-tRNA(Met) <-> L-selenomethionine + ATP + tRNA(Met)  (intracellular)
   Genes: NRG857_10730

11. 5-methyltetrahydropteroyltri-L-glutamate:L-selenohomocysteine Se-methyltransferase, EC 2.1.1.13, 2.1.1.14
   5 H(+) + L-selenomethionine + tetrahydropteroyltri-L-glutamate(4-) <-> 5 H(+) + selenohomocysteine + 5-methyltetrahydropteroyltri-L-glutamate(4-)  (intracellular)
   Genes: NRG857_19005 or NRG857_20035 or MetaCyc_GI9V_3859_MONOMER

12. Se-methyl-L-selenocysteine methaneselenol-lyase (deaminating; pyruvate-forming), EC 4.4.1.16
   H2O + Se-methyl-L-selenocysteine zwitterion <-> NH4(+) + pyruvate + methylselenol  (intracellular)
   Genes: NRG857_08415

13. methaneselenol:NADP+ oxidoreductase, EC 1.8.1.9
   2 H2O + 2 NADP(+) + methylselenol <-> 2 H(+) + Methylselenic acid + 2 NADPH  (intracellular)
   Genes: NRG857_04050

Genes: NRG857_04050, NRG857_08835, MetaCyc_GI9V_1789_MONOMER, NRG857_10730, NRG857_07945, NRG857_14125, NRG857_14135, NRG857_14140, NRG857_19665, NRG857_08415, MetaCyc_GI9V_1706_MONOMER, NRG857_13485, NRG857_13490, MetaCyc_GI9V_2733_MONOMER, MetaCyc_GI9V_2734_MONOMER, NRG857_17870, MetaCyc_GI9V_3621_MONOMER, NRG857_08125, NRG857_13900, NRG857_14915, MetaCyc_GI9V_3021_MONOMER, NRG857_19005, NRG857_20035, MetaCyc_GI9V_3859_MONOMER